One subsystem of CP073105 (sDiegoMart/coralme), a genome-scale metabolic model of an organism or community that the file does not name: 3 reactions and 3 genes.
The model file names no subsystems; reactions are grouped by the subsystem or pathway that their identifiers have in BiGG, VMH, KEGG or MetaCyc, so a group may be only a fragment of its pathway.

1. Aldose reductase (methylglyoxal), EC 1.1.1.-, 1.1.1.346
   H+ + Nicotinamide adenine dinucleotide phosphate - reduced + Methylglyoxal => Nicotinamide adenine dinucleotide phosphate + Acetol  (cytosol)
   Genes: G_PA14_53850 [KCX70_16040]

2. Hydroxyacylglutathione hydrolase, EC 3.1.2.6
   H2O + (R)-S-Lactoylglutathione => H+ + D-Lactate + Reduced glutathione  (cytosol)
   Genes: G_PA14_41080 [KCX70_12760]

3. Lactoylglutathione lyase, EC 4.4.1.5
   Methylglyoxal + Reduced glutathione => (R)-S-Lactoylglutathione  (cytosol)
   Genes: G_PA14_55130 [KCX70_16670] or G_PA14_55130 [KCX70_16670]

Genes: G_PA14_53850, G_PA14_41080, G_PA14_55130

Subsystem: Methylglyoxal Metabolism